Methionine and cysteine metabolism in Citrobacter sp KTE30
Subsystem of AGORA2 Citrobacter sp KTE30, a genome-scale metabolic model of Citrobacter sp KTE30, version 2.01. It holds 21 reactions and 20 genes.

reaction | equation | compartment | EC | gene rule | PMID
homoserine O-succinyltransferase | L-homoserine + Succinyl-CoA → CoA + O-Succinyl-L-homoserine | cytosol | 2.3.1.46 | WC1_RS22560 | -
O-succinylhomoserine lyase reversible | L-cysteine + O-Succinyl-L-homoserine ⇌ L-cystathionine + H+ + Succinate | cytosol | 4.2.99.9 | WC1_RS00330 | -
cystathionine b-lyase | L-cystathionine + H2O → L-homocysteine + Ammonium + Pyruvate | cytosol | 4.4.1.8 | WC1_RS04820 or WC1_RS20965 | -
homocysteine S-methyltransferase | S-Adenosyl-L-methionine + L-homocysteine → S-Adenosyl-L-homocysteine + H+ + L-methionine | cytosol | 2.1.1.10 | WC1_RS18760 | -
Methyltransferase | 5 Methyltetrahydropteroyltri L glutamate + S-Adenosyl-L-homocysteine + H+ ⇌ S-Adenosyl-L-methionine + Tetrahydropteroyltri L glutamate | cytosol | 2.1.1.- | WC1_RS00905 | -
S-adenosylhomocysteine nucleosidase reversible | S-Adenosyl-L-homocysteine + H2O ⇌ Adenine + S-Ribosyl-L-homocysteine | cytosol | 3.2.2.9 | WC1_RS19870 and WC1_RS19870 | -
S-ribosylhomocysteine cleavage enzyme | S-Ribosyl-L-homocysteine → 4,5-dihydroxy-2,3-pentanedione + L-homocysteine | cytosol | 4.4.1.21 | WC1_RS06300 | -
Homocysteine Methyltransferase | L-homocysteine + S-Methyl-L-methionine → H+ + 2 L-methionine | cytosol | 2.1.1.10 | WC1_RS18760 | -
Methionine Adenosyltransferase | ATP + H2O + L-methionine → S-Adenosyl-L-methionine + phosphate + Diphosphate | cytosol | 2.5.1.6 | WC1_RS05045 | -
L-methionine-S-oxide reductase, reversible | L-Methionine Sulfoxide + Reduced thioredoxin ⇌ H2O + L-methionine + Oxidized thioredoxin | cytosol | 1.8.4.13, 1.8.4.14 | WC1_RS21405 | -
5-MethyltetrahydrofolateL-homocysteine S-methyltransferase | 5-Methyltetrahydrofolate + L-homocysteine ⇌ H+ + L-methionine + 5,6,7,8-Tetrahydrofolate | cytosol | 2.1.1.13 | WC1_RS22525 | -
cysteine synthase (Thiosulfate) | O-Acetyl-L-serine + Reduced thioredoxin + thiosulfate(2-) ⇌ Acetate + L-cysteine + H+ + Sulfite + Oxidized thioredoxin | cytosol | 2.5.1.47 | WC1_RS07895 | -
Cysteine Desulfhydrase | L-cysteine + H2O → Hydrogen sulfide + Ammonium + Pyruvate | cytosol | 4.4.1.1 | WC1_RS20965 or WC1_RS04820 | -
cysteine synthase | O-Acetyl-L-serine + Hydrogen sulfide → Acetate + L-cysteine + H+ | cytosol | 2.5.1.47 | WC1_RS07895 or WC1_RS07855 | -
O-Acetyl-L-homoserine succinate-lyase (adding cysteine) | O-Acetyl-L-homoserine + L-cysteine → Acetate + L-cystathionine + H+ | cytosol | 2.5.1.48 | WC1_RS00330 | -
5 methyltetrahydropteroyltriglutamate homocysteine S methyltransferase | 5 Methyltetrahydropteroyltri L glutamate + L-homocysteine → L-methionine + Tetrahydropteroyltri L glutamate | cytosol | 2.1.1.14 | WC1_RS00905 | -
O-succinylhomoserine lyase (elimination), reversible | H2O + O-Succinyl-L-homoserine ⇌ 2-Oxobutanoate + H+ + Ammonium + Succinate | cytosol | 4.2.99.9 | WC1_RS00330 | -
RE3009C | Phosphoadenosine phosphosulfate + Reduced thioredoxin → 2 H+ + adenosine 3,5-bismonophosphate(4-) + Sulfite + Oxidized thioredoxin | cytosol | - | unknown gene and WC1_RS05880 | -
Serine acetyltransferase (EC 2.3.1.30) | Acetyl-CoA + L-serine → O-Acetyl-L-serine + CoA | cytosol | 2.3.1.30 | WC1_RS02050 | -
2-keto-4-methylthiobutyrate transamination | 2-keto-4-methylthiobutyrate + L-glutamate → 2-Oxoglutarate + L-methionine | cytosol | 2.6.1.5, 2.6.1.57 | WC1_RS17595 | -
L-Serine Ammonia-Lyase Ec:4.3.1.17 | L-serine → Ammonium + Pyruvate | cytosol | 4.3.1.17 | (WC1_RS05740 or WC1_RS11235 or WC1_RS04245 or WC1_RS08955) and (WC1_RS04245 or WC1_RS11235 or WC1_RS05740 or WC1_RS08955) | -